siroheme biosynthesis in an organism or community that the file does not name
Subsystem of CG (cumbof/muODE), a genome-scale metabolic model of an organism or community that the file does not name. It holds 3 reactions and 1 gene.

1. S-Adenosyl-L-methionine:uroporphyrin-III C-methyltransferase (rxn02287_c0), EC 2.1.1.107
   2 S-Adenosyl-L-methionine + UroporphyrinogenIII <=> H+ + 2 S-Adenosyl-homocysteine + Precorrin 2  (cytosol)
   Genes: CP102272_1_2601

2. S-adenosyl-L-methionine:uroporphyrinogen-III C-methyltransferase (rxn05005_c0), EC 2.1.1.107
   S-Adenosyl-L-methionine + UroporphyrinogenIII <=> H+ + S-Adenosyl-homocysteine + Precorrin 1  (cytosol)
   Genes: CP102272_1_2601

3. S-adenosyl-L-methionine:precorrin-1 C-methyltransferase (rxn05006_c0), EC 2.1.1.107
   S-Adenosyl-L-methionine + Precorrin 1 <=> S-Adenosyl-homocysteine + Precorrin 2  (cytosol)
   Genes: CP102272_1_2601